Generated by homology with MetaCyc database (JunGeng/Microbiota-D3): heme b biosynthesis II (anaerobic)
Organism: Haemophilus parainfluenzae ATCC 33392
4 reactions and 5 genes.

1. uroporphyrinogen-III decarboxylase;uroporphyrinogen decarboxylase;uroporphyrinogen III decarboxylase (UROGENDECARBOX-RXN), EC 4.1.1.37
   4 H+ + uroporphyrinogen-III -> 4 CO2 + coproporphyrinogen III  (system)
   Genes: hemE

2. coproporphyrinogen dehydrogenase;coproporphyrinogen III dehydrogenase (HEMN-RXN), EC 1.3.98.3
   coproporphyrinogen III + 2 S-Adenosyl-L-methionine -> 2 CO2 + 2 5'-deoxyadenosine + 2 L-methionine + protoporphyrinogen IX  (system)
   Genes: hemW or hemN

3. protoporphyrinogen dehydrogenase (RXN0-6259), EC 1.3.5.3
   3 Menaquinones + protoporphyrinogen IX -> 3 MQH2 + protoporphyrin IX  (system)
   Genes: hemG

4. protoporphyrin ferrochelatase;deferrochelatase (PROTOHEMEFERROCHELAT-RXN), EC 4.99.1.1
   ferroheme b + 2 H+ <-> Fe2+ + protoporphyrin IX  (system)
   Genes: hemH